One subsystem of 434924.5 (emmamglass/PATHGENN), a genome-scale metabolic model of Coxiella burnetii CbuK_Q154: 6 reactions and 6 genes.
The model file names no subsystems; reactions are grouped by the subsystem or pathway that their identifiers have in BiGG, VMH, KEGG or MetaCyc, so a group may be only a fragment of its pathway.
Gene identifiers with a prefix, such as mmw:Mmwyl1_4106, appear to be sequence matches in KEGG and can belong to other species.

- beta-D-Xylose + NAD <-> D-Xylonolactone + NADH + H+ in the cytosol. D-xylose:NAD+ 1-oxidoreductase (EC 1.1.1.121), encoded by mmw:Mmwyl1_4106.
- alpha-D-Xylose <-> D-Lyxulose in the cytosol. D-xylose aldose-ketose-isomerase (EC 5.3.1.5), encoded by cbc:CbuK_0541.
- ATP + D-Lyxulose <-> ADP + H+ + D-Xylulose5-phosphate in the cytosol. Xylulokinase (EC 2.7.1.17), encoded by cbc:CbuK_0542.
- D-Mannonate -> 2-keto-3-deoxygluconate + H2O in the cytosol. D-mannonate hydro-lyase (EC 4.2.1.8), encoded by cbu:CBU_1275.
- Gulonate + NADP <-> Glucuronate + NADPH + H+ in the cytosol. Glucuronate reductase (EC 1.1.1.19), encoded by cbd:CBUD_1937.
- UTP + Glucose-1-phosphate <-> PPi + UDP-glucose in the cytosol. GALU (EC 2.7.7.9), encoded by cbu:CBU_0849.

Genes: mmw:Mmwyl1_4106, cbc:CbuK_0541, cbc:CbuK_0542, cbu:CBU_1275, cbd:CBUD_1937, cbu:CBU_0849

Subsystem: Pentose and glucuronate interconversions